Aminobenzoate degradation - Rhizobium sp. Y9
KEGG pathway rhiy00627
Organism: Rhizobium sp. Y9 (Prokaryotes > Bacteria > Alphaproteobacteria > Rhizobium)
The steps and any description are KEGG's general ones. This genome's genes are matched to them by orthology.
Only part of this genome's gene assignments is listed here.
Class: Metabolism > Xenobiotics biodegradation and metabolism

## Reactions
Phenol => 4-Hydroxybenzoate. 4-Hydroxybenzoate <=> Phenol + CO2 (R01238, EC 4.1.1.61). Catalysed by flavin prenyltransferase: BLX90_23875.
Crotonoyl-CoA => (S)-3-Hydroxybutanoyl-CoA. (S)-3-Hydroxybutanoyl-CoA <=> Crotonoyl-CoA + H2O (R03026, EC 4.2.1.17). Catalysed by enoyl-CoA hydratase: BLX90_13150.
Benzamide => Benzoate. Benzamide + H2O <=> Benzoate + Ammonia (R05590, EC 3.5.1.4). Catalysed by amidase: BLX90_18500.
